Cysteine and methionine metabolism - Staphylococcus aureus subsp. aureus VC40
KEGG pathway suv00270
Organism: Staphylococcus aureus subsp. aureus VC40 (Prokaryotes > Bacteria > Bacilli > Staphylococcus)
Projected from a reference pathway through KEGG orthologs, so not all of it need apply to this organism.
Class: Metabolism > Amino acid metabolism

Methionine biosynthesis, aspartate => homoserine => methionine (module M00017, complete in this genome):
(1) L-Aspartate => 4-Phospho-L-aspartate. ATP + L-Aspartate <=> ADP + 4-Phospho-L-aspartate (R00480, EC 2.7.2.4). Catalysed by aspartate kinase: SAVC_05875, SAVC_06210.
(2) 4-Phospho-L-aspartate => L-Aspartate 4-semialdehyde. L-Aspartate 4-semialdehyde + Orthophosphate + NADP+ <=> 4-Phospho-L-aspartate + NADPH + H+ (R02291, EC 1.2.1.11). Catalysed by aspartate-semialdehyde dehydrogenase: SAVC_06215.
(3) L-Aspartate 4-semialdehyde <=> L-Homoserine. L-Homoserine + NAD+ <=> L-Aspartate 4-semialdehyde + NADH + H+ (R01773, EC 1.1.1.3). Catalysed by homoserine dehydrogenase: SAVC_05880. Alternatively: L-Homoserine + NADP+ <=> L-Aspartate 4-semialdehyde + NADPH + H+ (R01775, EC 1.1.1.3). Catalysed by homoserine dehydrogenase: SAVC_05880.
(4) L-Homoserine <=> O-Succinyl-L-homoserine. Succinyl-CoA + L-Homoserine <=> CoA + O-Succinyl-L-homoserine (R01777, EC 2.3.1.46). Catalysed by homoserine O-acetyltransferase/O-succinyltransferase: SAVC_00060.
(5) O-Succinyl-L-homoserine => L-Cystathionine. O-Succinyl-L-homoserine + L-Cysteine <=> L-Cystathionine + Succinate (R03260, EC 2.5.1.48). Catalysed by cystathionine gamma-synthase: SAVC_01545.
(6) From the product of step 3: L-Homoserine => O-Phospho-L-homoserine. ATP + L-Homoserine <=> ADP + O-Phospho-L-homoserine (R01771, EC 2.7.1.39). Catalysed by homoserine kinase: SAVC_05890.
(7) O-Phospho-L-homoserine => L-Cystathionine. Reaction R13363. No gene is listed for this step.
(8) L-Cystathionine => L-Homocysteine. L-Cystathionine + H2O <=> L-Homocysteine + Ammonia + Pyruvate (R01286, EC 4.4.1.13). Catalysed by cysteine-S-conjugate beta-lyase: SAVC_01540.
(9) L-Homocysteine => L-Methionine. 5-Methyltetrahydrofolate + L-Homocysteine <=> Tetrahydrofolate + L-Methionine (R00946, EC 2.1.1.13). Catalysed by methionine synthase / methylenetetrahydrofolate reductase (NADH): SAVC_01535. Alternatively: 5-Methyltetrahydropteroyltri-L-glutamate + L-Homocysteine <=> Tetrahydropteroyltri-L-glutamate + L-Methionine (R04405, EC 2.1.1.14). Catalysed by 5-methyltetrahydropteroyltriglutamate--homocysteine methyltransferase: SAVC_01530.

Cysteine biosynthesis, serine => cysteine (module M00021, complete in this genome):
(1) L-Serine <=> O-Acetyl-L-serine. L-Serine + Acetyl-CoA <=> O-Acetyl-L-serine + CoA (R00586, EC 2.3.1.30). Catalysed by serine O-acetyltransferase: SAVC_02230.
(2) O-Acetyl-L-serine + Hydrogen sulfide => L-Cysteine. O-Acetyl-L-serine + Hydrogen sulfide <=> L-Cysteine + Acetate (R00897, EC 2.5.1.47). Catalysed by cysteine synthase: SAVC_02150.

Cysteine biosynthesis, methionine => cysteine (module M00609, partly present):
(1) L-Methionine => S-Adenosyl-L-methionine. Orthophosphate + Diphosphate + S-Adenosyl-L-methionine <=> ATP + L-Methionine + H2O (R00177, EC 2.5.1.6). Catalysed by S-adenosylmethionine synthetase: SAVC_08160.
(2) S-Adenosyl-L-methionine => S-Adenosyl-L-homocysteine. Reaction R10404. No gene is listed for this step.
(3) S-Adenosyl-L-homocysteine => S-Ribosyl-L-homocysteine. S-Adenosyl-L-homocysteine + H2O <=> S-Ribosyl-L-homocysteine + Adenine (R00194, EC 3.2.2.9). Catalysed by adenosylhomocysteine nucleosidase: SAVC_07250.
(4) S-Ribosyl-L-homocysteine => L-Homocysteine. S-Ribosyl-L-homocysteine <=> (S)-4,5-Dihydroxypentane-2,3-dione + L-Homocysteine (R01291, EC 4.4.1.21). Catalysed by S-ribosylhomocysteine lyase: SAVC_09545.
(5) L-Homocysteine => L-Cystathionine. O-Acetyl-L-serine + L-Homocysteine <=> L-Cystathionine + Acetate (R10305, EC 2.5.1.134). Catalysed by cystathionine beta-synthase (O-acetyl-L-serine): SAVC_01885.
(6) L-Cystathionine <=> L-Cysteine. L-Cystathionine + H2O <=> L-Cysteine + Ammonia + 2-Oxobutanoate (R01001, EC 4.4.1.1). Catalysed by cystathionine gamma-lyase / homocysteine desulfhydrase: SAVC_01890.

Further reactions:
- 5'-Methylthioadenosine => 5-Methylthio-D-ribose. 5'-Methylthioadenosine + H2O <=> Adenine + 5-Methylthio-D-ribose (R01401, EC 3.2.2.9). Catalysed by adenosylhomocysteine nucleosidase: SAVC_07250.
- 5'-Methylthioadenosine => S-Methyl-5-thio-D-ribose 1-phosphate. 5'-Methylthioadenosine + Orthophosphate <=> Adenine + S-Methyl-5-thio-D-ribose 1-phosphate (R01402, EC 2.4.2.28). Catalysed by purine-nucleoside/S-methyl-5'-thioadenosine phosphorylase / adenosine deaminase: SAVC_05100.
- 4-Methylthio-2-oxobutanoic acid <=> L-Methionine. L-Glutamine + 4-Methylthio-2-oxobutanoic acid <=> 2-Oxoglutaramate + L-Methionine (R12507, EC 2.6.1.117). Catalysed by L-glutamine---4-(methylsulfanyl)-2-oxobutanoate aminotransferase: SAVC_11680.
- L-Homoserine => O-Acetyl-L-homoserine. Acetyl-CoA + L-Homoserine <=> CoA + O-Acetyl-L-homoserine (R01776, EC 2.3.1.31). Catalysed by homoserine O-acetyltransferase/O-succinyltransferase: SAVC_00060.
- O-Acetyl-L-homoserine => L-Homocysteine. O-Acetyl-L-homoserine + Thiosulfate + Thioredoxin + H+ <=> L-Homocysteine + Sulfite + Thioredoxin disulfide + Acetate (R02026). Catalysed by cystathionine gamma-synthase: SAVC_01545.
- O-Acetyl-L-homoserine => L-Cystathionine. O-Acetyl-L-homoserine + L-Cysteine <=> L-Cystathionine + Acetate (R03217, EC 2.5.1.48). Catalysed by cystathionine gamma-synthase: SAVC_01545.
- O-Succinyl-L-homoserine => 2-Oxobutanoate. O-Succinyl-L-homoserine + H2O <=> 2-Oxobutanoate + Succinate + Ammonia (R00999, EC 2.5.1.48). Catalysed by cystathionine gamma-synthase: SAVC_01545.
- 2-Oxobutanoate <=> (S)-2-Aminobutanoate. (S)-2-Aminobutanoate + 2-Oxoglutarate <=> 2-Oxobutanoate + L-Glutamate (R10991, EC 2.6.1.42). Catalysed by branched-chain amino acid aminotransferase: SAVC_02360.
- O-Succinyl-L-homoserine => L-Homocysteine. O-Succinyl-L-homoserine + Hydrogen sulfide <=> L-Homocysteine + Succinate (R01288, EC 2.5.1.48). Catalysed by cystathionine gamma-synthase: SAVC_01545.
- L-Cysteine <=> Pyruvate. L-Cysteine + H2O <=> Hydrogen sulfide + Pyruvate + Ammonia (R00782, EC 4.4.1.1, 4.4.1.13). Catalysed by cysteine-S-conjugate beta-lyase: SAVC_01540; cystathionine gamma-lyase / homocysteine desulfhydrase: SAVC_01890.
- Mercaptopyruvate => 3-Mercaptolactate. 3-Mercaptolactate + NAD+ <=> Mercaptopyruvate + NADH + H+ (R03104, EC 1.1.1.27). Catalysed by L-lactate dehydrogenase: SAVC_00945, SAVC_11880.
- L-Cystine => Thiocysteine. L-Cystine + H2O <=> Pyruvate + Ammonia + Thiocysteine (R02408, EC 4.4.1.1, 4.4.1.13). Catalysed by cysteine-S-conjugate beta-lyase: SAVC_01540; cystathionine gamma-lyase / homocysteine desulfhydrase: SAVC_01890.
- L-Serine => Dehydroalanine. L-Serine <=> Dehydroalanine + H2O (R00590, EC 4.3.1.17). Catalysed by L-serine dehydratase: SAVC_11525, SAVC_11530.
- 3-Phosphonooxypyruvate <=> 3-Phospho-D-glycerate. 3-Phospho-D-glycerate + NAD+ <=> 3-Phosphonooxypyruvate + NADH + H+ (R01513, EC 1.1.1.95). Catalysed by D-3-phosphoglycerate dehydrogenase / 2-oxoglutarate reductase: SAVC_07825.
- O-Phospho-L-serine => L-Cysteine. O-Phospho-L-serine + Hydrogen sulfide <=> L-Cysteine + Orthophosphate (R07274, EC 2.5.1.47). Catalysed by cysteine synthase: SAVC_02150.
- L-Methionine S-oxide => L-Methionine. L-Methionine + Thioredoxin disulfide + H2O <=> L-Methionine S-oxide + Thioredoxin (R02025, EC 1.8.4.14). Catalysed by L-methionine (R)-S-oxide reductase: SAVC_07800.

Modules complete in this genome:
- Cysteine biosynthesis, serine => cysteine (M00021)
- Methionine biosynthesis, aspartate => homoserine => methionine (M00017)
